Cardiolipin Biosynthesis CL(i-14:0/a-13:0/a-13:0/i-15:0) (SMP0060857, PW061807)

Organism: Homo sapiens
Category: Disease

Description
Cardiolipin (CL) is an important component of the inner mitochondrial membrane where it constitutes about 20% of the total lipid composition. It is essential for the optimal function of numerous enzymes that are involved in mitochondrial energy metabolism. (Wikipedia) Cardiolipin biosynthesis occurs mainly in the mitochondria, but there also exists an alternative synthesis route for CDP-diacylglycerol that takes place in the endoplasmic reticulum. This second route may supplement this pathway. All membrane-localized enzymes are coloured dark green in the image. First, dihydroxyacetone phosphate (or glycerone phosphate) from glycolysis is used by the cytosolic enzyme glycerol-3-phosphate dehydrogenase [NAD(+)] to synthesize sn-glycerol 3-phosphate. Second, the mitochondrial outer membrane enzyme glycerol-3-phosphate acyltransferase esterifies an acyl-group to the sn-1 position of sn-glycerol 3-phosphate to form 1-acyl-sn-glycerol 3-phosphate (lysophosphatidic acid or LPA). Third, the enzyme 1-acyl-sn-glycerol-3-phosphate acyltransferase converts LPA into phosphatidic acid (PA or 1,2-diacyl-sn-glycerol 3-phosphate) by esterifying an acyl-group to the sn-2 position of the glycerol backbone. PA is then transferred to the inner mitochondrial membrane to continue cardiolipin synthesis. Fourth, magnesium-dependent phosphatidate cytidylyltransferase catalyzes the conversion of PA into CDP-diacylglycerol. Fifth, CDP-diacylglycerol--glycerol-3-phosphate 3-phosphatidyltransferase synthesizes phosphatidylglycerophosphate (PGP). Sixth, phosphatidylglycerophosphatase and protein-tyrosine phosphatase dephosphorylates PGP to form phosphatidylglycerol (PG). Last, cardiolipin synthase catalyzes the synthesis of cardiolipin by transferring a phosphatidyl group from a second CDP-diacylglycerol to PG. It requires a divalent metal cation cofactor. Newly synthesized cardiolipins undergo remodeling, a process carried out by the enzyme tafazzin. A mutated tafazzin gene disrupts this post-synthetic remodeling and causes Barth syndrome (BTHS), an X-linked human disease (PMID: 16973164). BTHS patients seem to lack acyl specificity and consequently, many potential cardiolipin species can exist (PMID: 16226238).

Reactions and transport
1. NADH + Dihydroxyacetone phosphate + Hydrogen Ion => NAD + Glycerol 3-phosphate; catalyst: Glycerol-3-phosphate dehydrogenase [NAD(+)], cytoplasmic (GPD1)
2. Isotetradecanoyl-CoA + Glycerol 3-phosphate => Coenzyme A + LPA(i-14:0/0:0); catalyst: Glycerol-3-phosphate acyltransferase 1, mitochondrial (GPAM)
3. LPA(i-14:0/0:0) + Anteisotridecanoyl-CoA => Coenzyme A + PA(i-14:0/a-13:0); catalyst: 1-acyl-sn-glycerol-3-phosphate acyltransferase epsilon (AGPAT5)
4. Cytidine triphosphate + PA(i-14:0/a-13:0) => CDP-DG(i-14:0/a-13:0) + Pyrophosphate; catalyst: Phosphatidate cytidylyltransferase 2 (CDS2); EC 2.7.7.41
5. CDP-DG(i-14:0/a-13:0) + Glycerol 3-phosphate => Cytidine monophosphate + PGP(i-14:0/a-13:0); catalyst: CDP-diacylglycerol--glycerol-3-phosphate 3-phosphatidyltransferase, mitochondrial (PGS1); EC 2.7.8.5
6. Water + PGP(i-14:0/a-13:0) => PG(i-14:0/a-13:0) + Phosphate; catalyst: Phosphatidylglycerophosphatase and protein-tyrosine phosphatase 1 (PTPMT1)
7. PG(i-14:0/a-13:0) + CDP-DG(a-13:0/i-15:0) => Cytidine monophosphate + CL(i-14:0/a-13:0/a-13:0/i-15:0); catalyst: Cardiolipin synthase (CRLS1)

Linked pathways
Glycolysis via Dihydroxyacetone phosphate

Proteins
Phosphatidate cytidylyltransferase 2 (CDS2, O95674); Cardiolipin synthase (CRLS1, Q9UJA2); CDP-diacylglycerol--glycerol-3-phosphate 3-phosphatidyltransferase, mitochondrial (PGS1, Q32NB8); Glycerol-3-phosphate acyltransferase 1, mitochondrial (GPAM, Q9HCL2); Glycerol-3-phosphate dehydrogenase [NAD(+)], cytoplasmic (GPD1, P21695); Phosphatidylglycerophosphatase and protein-tyrosine phosphatase 1 (PTPMT1, Q8WUK0); 1-acyl-sn-glycerol-3-phosphate acyltransferase epsilon (AGPAT5, Q9NUQ2)

Metabolites
Anteisotridecanoyl-CoA; CDP-DG(a-13:0/i-15:0); CDP-DG(i-14:0/a-13:0); CL(i-14:0/a-13:0/a-13:0/i-15:0); Coenzyme A; Cytidine monophosphate; Cytidine triphosphate; Dihydroxyacetone phosphate; Glycerol 3-phosphate; Hydrogen Ion; Isotetradecanoyl-CoA; LPA(i-14:0/0:0); NAD; NADH; PA(i-14:0/a-13:0); PG(i-14:0/a-13:0); PGP(i-14:0/a-13:0); Phosphate; Pyrophosphate; Water

References
PMID 16678169, PMID 21173190, PMID 22409430, PMID 18238778, PMID 16460752, PMID 24549054, PMID 7772607, PMID 14702039, PMID 17974005